Retinol metabolism in Lactobacillus crispatus
Subsystem of Lactobacillus crispatus strain PSS7772C (Tjmoutinho/Lactobacillus), a genome-scale metabolic model of Lactobacillus crispatus. It holds 4 reactions and 5 genes.
The model file names no subsystems; reactions are grouped by the subsystem or pathway that their identifiers have in BiGG, VMH, KEGG or MetaCyc, so a group may be only a fragment of its pathway.

- Palmitoyl-CoA + Retinol ⇌ CoA + Retinol palmitate in the cytosol. Palmitoyl-CoA:retinol O-acyltransferase (EC 2.3.1.76), encoded by 47770__SBML_DOT$SBML_DOT__peg_._2240.
- Retinol + Acyl-CoA ⇌ CoA + H+ + Retinyl ester in the cytosol. Acyl-CoA:retinol O-acyltransferase (EC 2.3.1.76), encoded by 47770__SBML_DOT$SBML_DOT__peg_._2240.
- NAD + Retinol ⇌ NADH + H+ + Retinal in the cytosol. Retinol:NAD+ oxidoreductase (EC 1.1.1.1, 1.1.1.105), encoded by 47770__SBML_DOT$SBML_DOT__peg_._1991 or 47770__SBML_DOT$SBML_DOT__peg_._566 or 47770__SBML_DOT$SBML_DOT__peg_._567 or 47770__SBML_DOT$SBML_DOT__peg_._648.
- Palmitoyl-CoA + 11-cis-Retinol ⇌ CoA + 11-cis-Retinyl palmitate in the cytosol. Palmitoyl-CoA:retinol O-acyltransferase (EC 2.3.1.76), encoded by 47770__SBML_DOT$SBML_DOT__peg_._2240.